Pathway: Metabolic pathways - Yersinia pestis Z176003 (part 8 of 9)
KEGG pathway ypz01100
Organism: Yersinia pestis Z176003 (Prokaryotes > Bacteria > Enterobacteria > Yersinia)
Genes are placed on KEGG's reference pathway by orthology. The organism may not use every step.

Further reactions:
- Nicotinate <=> Nicotinamide. Nicotinamide + H2O <=> Nicotinate + Ammonia (R01268, EC 3.5.1.19). Catalysed by nicotinamidase/pyrazinamidase: pncA (YPZ3_1684).
- Nicotinate D-ribonucleotide <=> Deamino-NAD+. Deamino-NAD+ + H2O <=> AMP + Nicotinate D-ribonucleotide (R03004, EC 3.6.1.22, 3.6.1.9). Catalysed by NAD+ diphosphatase: nudC (YPZ3_3297); nucleoside triphosphate diphosphatase: YPZ3_2976.
- Nicotinate D-ribonucleotide <=> Nicotinate D-ribonucleoside. Nicotinate D-ribonucleotide + H2O <=> Nicotinate D-ribonucleoside + Orthophosphate (R03346, EC 3.1.3.5). Catalysed by 5'-nucleotidase: nagD; 5'/3'-nucleotidase: YPZ3_2957; 5'-nucleotidase / UDP-sugar diphosphatase: YPZ3_2724.
- Nicotinate D-ribonucleoside <=> Nicotinate. Nicotinate D-ribonucleoside + Orthophosphate <=> Nicotinate + alpha-D-Ribose 1-phosphate + H+ (R02295, EC 2.4.2.1). Catalysed by purine-nucleoside phosphorylase: xapA; purine-nucleoside phosphorylase: deoD.
- NAD+ <=> NADP+. ATP + NAD+ <=> ADP + NADP+ (R00104, EC 2.7.1.23). Catalysed by NAD+ kinase: ppnK (YPZ3_1004).
- NAD+ <=> NADP+. NADPH + NAD+ <=> NADP+ + NADH (R00112, EC 1.6.1.1). Catalysed by NAD(P) transhydrogenase: sthA (YPZ3_3455).
- NAD+ <=> Nicotinamide. NAD+ + Histone N6-acetyl-L-lysine + H2O <=> Nicotinamide + Histone-L-lysine + O-Acetyl-ADP-ribose + H+ (R10633, EC 2.3.1.286). Catalysed by NAD-dependent protein deacetylase/lipoamidase: YPZ3_2062.
- NAD+ <=> Nicotinamide. NAD+ + Protein N6-acetyl-L-lysine + H2O <=> Nicotinamide + Protein lysine + O-Acetyl-ADP-ribose + H+ (R10634, EC 2.3.1.286). Catalysed by NAD-dependent protein deacetylase/lipoamidase: YPZ3_2062.
- NAD+ <=> NADP+. NADPH + NAD+ + H+ <=> NADP+ + NADH + H+ (R13176, EC 7.1.1.1). Catalysed by proton-translocating NAD(P)+ transhydrogenase subunit alpha: pntA (YPZ3_1568); proton-translocating NAD(P)+ transhydrogenase subunit beta: YPZ3_1569.
- dGDP <=> dGTP. dGTP + Pyruvate <=> dGDP + Phosphoenolpyruvate (R01858, EC 2.7.1.40). Catalysed by pyruvate kinase: pykF, pykA.
- dGDP <=> dGMP. ATP + dGMP <=> ADP + dGDP (R02090, EC 2.7.4.8). Catalysed by guanylate kinase: gmk.
- dCDP <=> dCMP. ATP + dCMP <=> ADP + dCDP (R01665, EC 2.7.4.25). Catalysed by CMP/dCMP kinase: cmk.
- L-Alanine <=> D-Alanine (R00401, EC 5.1.1.1). Catalysed by alanine racemase: alr (YPZ3_0276).
- Formate <=> CO2. Formate + NAD+ <=> H+ + CO2 + NADH (R00519, EC 1.17.1.9). Catalysed by formate dehydrogenase major subunit: YPZ3_3480, YPZ3_3481; formate dehydrogenase iron-sulfur subunit: fdoH (YPZ3_3479); formate dehydrogenase subunit gamma: fdoI (YPZ3_3478).
- L-Arginine <=> D-Arginine (R00567, EC 5.1.1.10). Catalysed by amino-acid racemase: YPZ3_2546; amino-acid racemase: alr.
- Indole <=> L-Tryptophan. L-Serine + Indole <=> L-Tryptophan + H2O (R00674, EC 4.2.1.20). Catalysed by tryptophan synthase alpha chain: trpA; tryptophan synthase beta chain: trpB.
- Pyridoxal phosphate <=> Pyridoxamine phosphate. Pyridoxamine phosphate + H2O + Oxygen <=> Pyridoxal phosphate + Ammonia + Hydrogen peroxide (R00277, EC 1.4.3.5). Catalysed by pyridoxamine 5'-phosphate oxidase: pdxH.
- Pyridoxamine phosphate <=> Pyridoxamine. ATP + Pyridoxamine <=> ADP + Pyridoxamine phosphate (R02493, EC 2.7.1.35). Catalysed by pyridoxine kinase: YPZ3_1515.
- D-Gluconic acid <=> 6-Phospho-D-gluconate. ATP + D-Gluconic acid <=> ADP + 6-Phospho-D-gluconate (R01737, EC 2.7.1.12). Catalysed by gluconokinase: YPZ3_2210, idnK (YPZ3_2244).
- 2-Dehydro-3-deoxy-D-gluconate <=> (4S)-4,6-Dihydroxy-2,5-dioxohexanoate. 2-Dehydro-3-deoxy-D-gluconate + NAD+ <=> (4S)-4,6-Dihydroxy-2,5-dioxohexanoate + NADH + H+ (R01542, EC 1.1.1.127). Catalysed by 2-dehydro-3-deoxy-D-gluconate 5-dehydrogenase: kduD2 (YPZ3_0874), kduD1 (YPZ3_1981).
- O-Phospho-L-serine <=> L-Cysteine. O-Phospho-L-serine + Hydrogen sulfide <=> L-Cysteine + Orthophosphate (R07274, EC 2.5.1.47). Catalysed by cysteine synthase: cysK, YPZ3_2769.
- Thiamine <=> Thiamin monophosphate. ATP + Thiamine <=> ADP + Thiamin monophosphate (R02134, EC 2.7.1.89). Catalysed by thiamine kinase: cotS (YPZ3_2075).
- Thymine <=> Thymidine. Thymidine + Orthophosphate <=> Thymine + 2-Deoxy-D-ribose 1-phosphate (R01570, EC 2.4.2.4). Catalysed by thymidine phosphorylase: YPZ3_0424, YPZ3_0425.
- Thymidine <=> dTMP. ATP + Thymidine <=> ADP + dTMP (R01567, EC 2.7.1.21). Catalysed by thymidine kinase: YPZ3_1669.
- dTTP <=> dTMP. dTTP + H2O <=> dTMP + Diphosphate (R11323, EC 3.6.1.9, 3.6.1.-). Catalysed by nucleoside triphosphate diphosphatase: YPZ3_2976; nucleoside triphosphate pyrophosphatase: maf.
- dTMP <=> Thymine. dTMP + H2O <=> Thymine + 2-Deoxy-D-ribose 1-phosphate (R12956, EC 3.2.2.10). Catalysed by pyrimidine/purine-5'-nucleotide nucleosidase: YPZ3_0940.
- Thymidine <=> dTMP. dTMP + H2O <=> Thymidine + Orthophosphate (R01569, EC 3.1.3.5, 3.1.3.89, 3.1.3.-). Catalysed by 5'-nucleotidase: nagD; 5'/3'-nucleotidase: YPZ3_2957; 5'-deoxynucleotidase: YPZ3_2262; pyrimidine 5'-nucleotidase: YPZ3_1576; 5'-nucleotidase / UDP-sugar diphosphatase: YPZ3_2724.
- 7,8-Diaminononanoate <=> 8-Amino-7-(carboxyamino)nonanoate. 7,8-Diaminononanoate + CO2 <=> 8-Amino-7-(carboxyamino)nonanoate (R12933, EC 6.3.3.3). Catalysed by dethiobiotin synthetase: bioD.
- 3-Hydroxypimeloyl-CoA <=> 3-Oxopimeloyl-CoA. 3-Hydroxypimeloyl-CoA + NAD+ <=> 3-Oxopimeloyl-CoA + NADH + H+ (R05305, EC 1.1.1.35). Catalysed by 3-hydroxyacyl-CoA dehydrogenase / enoyl-CoA hydratase / 3-hydroxybutyryl-CoA epimerase: faoA; 3-hydroxyacyl-CoA dehydrogenase / enoyl-CoA hydratase / 3-hydroxybutyryl-CoA epimerase / enoyl-CoA isomerase: fadB.
- 3-Oxopimeloyl-CoA <=> Glutaryl-CoA. 3-Oxopimeloyl-CoA + CoA <=> Glutaryl-CoA + Acetyl-CoA (R05586, EC 2.3.1.16). Catalysed by acetyl-CoA acyltransferase: YPZ3_2557, fadA.
- Biotin <=> Biotinyl-5'-AMP. ATP + Biotin <=> Diphosphate + Biotinyl-5'-AMP (R01074, EC 6.3.4.15). Catalysed by BirA family transcriptional regulator, biotin operon repressor / biotin---[acetyl-CoA-carboxylase] ligase: birA (YPZ3_3318).
- Biotinyl-5'-AMP <=> Holo-[carboxylase]. Biotinyl-5'-AMP + Apo-[carboxylase] <=> AMP + Holo-[carboxylase] (R05145, EC 6.3.4.15). Catalysed by BirA family transcriptional regulator, biotin operon repressor / biotin---[acetyl-CoA-carboxylase] ligase: birA.
- Allantoate <=> (S)-Ureidoglycine. Allantoate + H2O <=> (S)-Ureidoglycine + Ammonia + CO2 (R02423, EC 3.5.3.9). Catalysed by allantoate deiminase: YPZ3_2855.
- Urea <=> HCO3-. Urea + 2 H2O <=> HCO3- + 2 Ammonia (R13420, EC 3.5.1.5). Catalysed by urease subunit alpha: ureC (YPZ3_2351); urease subunit beta: ureB (YPZ3_2350); urease subunit gamma: ureA (YPZ3_2349).
- HCO3- <=> CO2. HCO3- + H+ <=> CO2 + H2O (R10092, EC 4.2.1.1). Catalysed by carbonic anhydrase: YPZ3_0890, YPZ3_3004.
- (S)-Ureidoglycine <=> Glycine. (S)-Ureidoglycine + Glyoxylate <=> Glycine + Oxalureate (R10908, EC 2.6.1.112). Catalysed by (S)-ureidoglycine---glyoxylate transaminase: YPZ3_2859.
- Starch <=> Dextrin. Starch <=> Dextrin + Maltose (R02112, EC 3.2.1.1). Catalysed by alpha-amylase: malS (YPZ3_3499).
- Maltodextrin <=> Maltose. Maltodextrin + H2O <=> Maltose (R11262, EC 3.2.1.1). Catalysed by alpha-amylase: malS.
- Maltose <=> D-Glucose. Maltose + H2O <=> 2 D-Glucose (R00028, EC 3.2.1.20). Catalysed by alpha-glucosidase: YPZ3_0865, malZ.
- Maltose <=> D-Glucose. Amylose + n D-Glucose <=> n Maltose (R05196, EC 2.4.1.25). Catalysed by 4-alpha-glucanotransferase: malQ.
- Tetrahydrobiopterin <=> 7,8-Dihydrobiopterin. Tetrahydrobiopterin + NADP+ <=> 7,8-Dihydrobiopterin + NADPH + H+ (R11765, EC 1.5.1.3). Catalysed by dihydrofolate reductase: folA.
- O-Acetyl-L-serine <=> S-Sulfo-L-cysteine. O-Acetyl-L-serine + Thiosulfate <=> S-Sulfo-L-cysteine + Acetate (R03132, EC 2.5.1.144). Catalysed by S-sulfo-L-cysteine synthase (O-acetyl-L-serine-dependent): cysM (YPZ3_2652).
- Naringenin <=> Naringenin 7-O-beta-D-glucoside. Naringenin 7-O-beta-D-glucoside + H2O <=> Naringenin + beta-D-Glucose (R13081, EC 3.2.1.21). Catalysed by beta-glucosidase: YPZ3_0587, bglB.
- N-Acetylneuraminate <=> N-Acetyl-D-mannosamine. N-Acetylneuraminate <=> N-Acetyl-D-mannosamine + Pyruvate (R01811, EC 4.1.3.3). Catalysed by N-acetylneuraminate lyase: YPZ3_2664.
- L-2,4-Diaminobutanoate <=> 1,3-Diaminopropane. L-2,4-Diaminobutanoate <=> 1,3-Diaminopropane + CO2 (R07650, EC 4.1.1.86). Catalysed by L-2,4-diaminobutyrate decarboxylase: YPZ3_1394.
- (S)-4-Hydroxymandelonitrile <=> Dhurrin. Dhurrin + H2O <=> (S)-4-Hydroxymandelonitrile + beta-D-Glucose (R10035, EC 3.2.1.21). Catalysed by beta-glucosidase: YPZ3_0587, bglB.
- Galactosylceramide <=> Sulfatide. Sulfatide + H2O <=> Galactosylceramide + Sulfate (R04856, EC 3.1.6.1). Catalysed by arylsulfatase: YPZ3_0871.
- Reduced FMN <=> FMN. Reduced FMN + NADP+ <=> FMN + NADPH + H+ (R05706, EC 1.5.1.38). Catalysed by FMN reductase: ssuE.
- Reduced FMN <=> Prenylated FMNH2. Dimethylallyl phosphate + Reduced FMN <=> Prenylated FMNH2 + Orthophosphate (R11225, EC 2.5.1.129). Catalysed by flavin prenyltransferase: ubiX.
- 2-Hydroxyhepta-2,4-dienedioate <=> 2,4-Dihydroxyhept-2-enedioate. 2-Hydroxyhepta-2,4-dienedioate + H2O <=> 2,4-Dihydroxyhept-2-enedioate (R06897, EC 4.2.1.-). Catalysed by 2-oxo-hept-3-ene-1,7-dioate hydratase: hpaH (YPZ3_1952).
- 2-Oxohept-3-enedioate <=> 2,4-Dihydroxyhept-2-enedioate. 2-Oxohept-3-enedioate + H2O <=> 2,4-Dihydroxyhept-2-enedioate (R04132, EC 4.2.1.-). Catalysed by 2-oxo-hept-3-ene-1,7-dioate hydratase: hpaH.
- L-Ribulose 5-phosphate <=> L-Ribulose. ATP + L-Ribulose <=> ADP + L-Ribulose 5-phosphate (R02439, EC 2.7.1.16). Catalysed by L-ribulokinase: araB.
- S-(Hydroxymethyl)glutathione <=> S-Formylglutathione. S-(Hydroxymethyl)glutathione + NAD+ <=> S-Formylglutathione + NADH + H+ (R06983, EC 1.1.1.284). Catalysed by S-(hydroxymethyl)glutathione dehydrogenase / alcohol dehydrogenase: adhC.
- S-Formylglutathione <=> Formate. S-Formylglutathione + H2O <=> Formate + Glutathione (R00527, EC 3.1.2.12). Catalysed by S-formylglutathione hydrolase: YPZ3_1368.
- 5,6,7,8-Tetrahydromethanopterin + Formaldehyde <=> 5,10-Methylenetetrahydromethanopterin. 5,6,7,8-Tetrahydromethanopterin + Formaldehyde <=> 5,10-Methylenetetrahydromethanopterin + H2O (R08058, EC 4.2.1.147). Catalysed by 5,6,7,8-tetrahydromethanopterin hydro-lyase: YPZ3_2110.
- Molybdoenzyme molybdenum cofactor <=> Guanylyl molybdenum cofactor. Molybdoenzyme molybdenum cofactor + GTP <=> Guanylyl molybdenum cofactor + Diphosphate (R11581, EC 2.7.7.77). Catalysed by molybdenum cofactor guanylyltransferase: YPZ3_0013.
- 5-Oxoproline <=> L-Glutamate. ATP + 5-Oxoproline + 2 H2O <=> ADP + Orthophosphate + L-Glutamate (R00251, EC 3.5.2.9). Catalysed by 5-oxoprolinase (ATP-hydrolysing) subunit A: YPZ3_2381; 5-oxoprolinase (ATP-hydrolysing) subunit B: YPZ3_2379; 5-oxoprolinase (ATP-hydrolysing) subunit C: YPZ3_2380.
- Propanoate <=> Propanoyl-CoA. ATP + Propanoate + CoA <=> AMP + Diphosphate + Propanoyl-CoA (R00925, EC 6.2.1.1). Catalysed by acetyl-CoA synthetase: acs.
- Propanoate <=> Propanoyl phosphate. ATP + Propanoate <=> ADP + Propanoyl phosphate (R01353, EC 2.7.2.1). Catalysed by acetate kinase: ackA.
- D-Galactosamine 6-phosphate <=> D-Tagatose 6-phosphate. D-Galactosamine 6-phosphate + H2O <=> D-Tagatose 6-phosphate + Ammonia (R08365, EC 3.5.99.-). Catalysed by D-galactosamine 6-phosphate deaminase/isomerase: YPZ3_0880.
- D-Tagatose 6-phosphate <=> D-Tagatose 1,6-bisphosphate. D-Tagatose 6-phosphate + ATP <=> D-Tagatose 1,6-bisphosphate + ADP (R03236, EC 2.7.1.11). Catalysed by 6-phosphofructokinase 1: pfkA.
- D-Tagatose 1,6-bisphosphate <=> D-Glyceraldehyde 3-phosphate. D-Tagatose 1,6-bisphosphate <=> Glycerone phosphate + D-Glyceraldehyde 3-phosphate (R01069, EC 4.1.2.40). Catalysed by tagatose 1,6-diphosphate aldolase GatY/KbaY: agaY (YPZ3_0869); D-tagatose-1,6-bisphosphate aldolase subunit GatZ/KbaZ: agaZ (YPZ3_0881).
- D-Tagatose 6-phosphate <=> D-Tagatose 1,6-bisphosphate. CTP + D-Tagatose 6-phosphate <=> CDP + D-Tagatose 1,6-bisphosphate (R03237, EC 2.7.1.11). Catalysed by 6-phosphofructokinase 1: pfkA.
- D-Tagatose 6-phosphate <=> D-Tagatose 1,6-bisphosphate. UTP + D-Tagatose 6-phosphate <=> UDP + D-Tagatose 1,6-bisphosphate (R03238, EC 2.7.1.11). Catalysed by 6-phosphofructokinase 1: pfkA.
- D-Tagatose 6-phosphate <=> D-Tagatose 1,6-bisphosphate. ITP + D-Tagatose 6-phosphate <=> IDP + D-Tagatose 1,6-bisphosphate (R03239, EC 2.7.1.11). Catalysed by 6-phosphofructokinase 1: pfkA.
- myo-Inositol 4-phosphate <=> myo-Inositol. myo-Inositol 4-phosphate + H2O <=> myo-Inositol + Orthophosphate (R01186, EC 3.1.3.25). Catalysed by myo-inositol-1(or 4)-monophosphatase: YPZ3_2431.
- Glycerone <=> Glycerone phosphate. Phosphoenolpyruvate + Glycerone <=> Pyruvate + Glycerone phosphate (R01012, EC 2.7.1.121). Catalysed by phosphoenolpyruvate---glycerone phosphotransferase subunit DhaK: YPZ3_2949; phosphoenolpyruvate---glycerone phosphotransferase subunit DhaL: YPZ3_2948.
- Agmatine <=> N-Carbamoylputrescine. Agmatine + H2O <=> N-Carbamoylputrescine + Ammonia (R01416, EC 3.5.3.12). Catalysed by agmatine deiminase: YPZ3_0788.
- N-Carbamoylputrescine <=> Putrescine. N-Carbamoylputrescine + H2O <=> Putrescine + CO2 + Ammonia (R01152, EC 3.5.1.53). Catalysed by N-carbamoylputrescine amidase: YPZ3_0789.
- Putrescine <=> N-Acetylputrescine. Acetyl-CoA + Putrescine <=> CoA + N-Acetylputrescine (R01154, EC 2.3.1.57). Catalysed by diamine N-acetyltransferase: speG (YPZ3_2492).
- 3,4-Dihydroxymandelaldehyde <=> 3,4-Dihydroxyphenylethyleneglycol. 3,4-Dihydroxyphenylethyleneglycol + NAD+ <=> 3,4-Dihydroxymandelaldehyde + NADH + H+ (R04880, EC 1.1.1.1). Catalysed by S-(hydroxymethyl)glutathione dehydrogenase / alcohol dehydrogenase: adhC; acetaldehyde dehydrogenase / alcohol dehydrogenase: adhE; alcohol dehydrogenase: YPZ3_0282.
- Creatinine <=> N-Methylhydantoin. Creatinine + H2O <=> N-Methylhydantoin + Ammonia (R02922, EC 3.5.4.21). Catalysed by cytosine/creatinine deaminase: codA.
- L-Glutamate 5-semialdehyde <=> L-Glutamate. L-Glutamate 5-semialdehyde + NAD+ + H2O <=> L-Glutamate + NADH + H+ (R00245, EC 1.2.1.88). Catalysed by RHH-type transcriptional regulator, proline utilization regulon repressor / proline dehydrogenase / delta 1-pyrroline-5-carboxylate dehydrogenase: putA.
- 3'-Phosphoadenylyl sulfate <=> Adenylyl sulfate. 3'-Phosphoadenylyl sulfate + H2O <=> Adenylyl sulfate + Orthophosphate (R00508, EC 3.1.3.7). Catalysed by 3'(2'), 5'-bisphosphate nucleotidase: cysQ (YPZ3_3235).
- Parapyruvate <=> Pyruvate. Parapyruvate <=> 2 Pyruvate (R00008, EC 4.1.3.17). Catalysed by 4-hydroxy-4-methyl-2-oxoglutarate aldolase: YPZ3_0075.
- Galactitol <=> D-Tagatose. Galactitol + NAD+ <=> D-Tagatose + NADH + H+ (R02928, EC 1.1.1.16). Catalysed by galactitol 2-dehydrogenase / sorbitol dehydrogenase: YPZ3_1176.
- D-Galactose <=> D-Tagatose (R13545, EC 5.3.1.4). Catalysed by L-arabinose isomerase: araA.
- Lactose <=> alpha-D-Glucose + D-Galactose. Lactose + H2O <=> alpha-D-Glucose + D-Galactose (R01678, EC 3.2.1.23). Catalysed by beta-galactosidase: lacZ (YPZ3_2041).
- Raffinose <=> Sucrose. Raffinose + H2O <=> D-Galactose + Sucrose (R01103, EC 3.2.1.22). Catalysed by alpha-galactosidase: YPZ3_1444.
- Melibiose <=> D-Glucose. Melibiose + H2O <=> D-Galactose + D-Glucose (R01101, EC 3.2.1.22). Catalysed by alpha-galactosidase: YPZ3_1444.
- D-Gal alpha 1->6D-Gal alpha 1->6D-Glucose <=> D-Galactose. D-Gal alpha 1->6D-Gal alpha 1->6D-Glucose + H2O <=> D-Galactose + Melibiose (R05549, EC 3.2.1.22). Catalysed by alpha-galactosidase: YPZ3_1444.
- Raffinose <=> Stachyose. Stachyose + H2O <=> Raffinose + D-Galactose (R03634, EC 3.2.1.22). Catalysed by alpha-galactosidase: YPZ3_1444.
- sn-Glycerol 3-phosphate <=> Glycerone phosphate. sn-Glycerol 3-phosphate + NAD+ <=> Glycerone phosphate + NADH + H+ (R00842, EC 1.1.1.94). Catalysed by glycerol-3-phosphate dehydrogenase (NAD(P)+): gpsA (YPZ3_0062).
- sn-Glycerol 3-phosphate <=> Glycerone phosphate. sn-Glycerol 3-phosphate + NADP+ <=> Glycerone phosphate + NADPH + H+ (R00844, EC 1.1.1.94). Catalysed by glycerol-3-phosphate dehydrogenase (NAD(P)+): gpsA.
- sn-Glycerol 3-phosphate <=> Glycerol. ATP + Glycerol <=> ADP + sn-Glycerol 3-phosphate (R00847, EC 2.7.1.30). Catalysed by glycerol kinase: glpK (YPZ3_0083), YPZ3_2915.
- sn-Glycerol 3-phosphate <=> Glycerone phosphate. sn-Glycerol 3-phosphate + FAD <=> Glycerone phosphate + FADH2 (R00848, EC 1.1.5.3). Catalysed by glycerol-3-phosphate dehydrogenase: YPZ3_2221, glpA (YPZ3_3381); glycerol-3-phosphate dehydrogenase subunit B: glpB (YPZ3_3380); glycerol-3-phosphate dehydrogenase subunit C: glpC (YPZ3_3379).
- sn-Glycerol 3-phosphate <=> 1-Acyl-sn-glycerol 3-phosphate. Acyl phosphate + sn-Glycerol 3-phosphate <=> 1-Acyl-sn-glycerol 3-phosphate + Orthophosphate (R12241, EC 2.3.1.275). Catalysed by acyl phosphate:glycerol-3-phosphate acyltransferase: YPZ3_0607.
- 1-Organyl-2-lyso-sn-glycero-3-phosphocholine <=> 1-Radyl-2-acyl-sn-glycero-3-phosphocholine. 1-Radyl-2-acyl-sn-glycero-3-phosphocholine + H2O <=> 1-Organyl-2-lyso-sn-glycero-3-phosphocholine + Carboxylate (R07387, EC 3.1.1.4). Catalysed by phospholipase A1/A2: pldA.
- 1,2-Diacyl-sn-glycerol <=> Phosphatidate. ATP + 1,2-Diacyl-sn-glycerol <=> ADP + Phosphatidate (R02240, EC 2.7.1.107). Catalysed by diacylglycerol kinase (ATP): dgkA (YPZ3_0270).
- N-Acetyl-D-glucosamine 6-phosphate <=> D-Glucosamine 6-phosphate. N-Acetyl-D-glucosamine 6-phosphate + H2O <=> D-Glucosamine 6-phosphate + Acetate (R02059, EC 3.5.1.25). Catalysed by N-acetylglucosamine-6-phosphate deacetylase: nagA (YPZ3_2319).
- N-Acetyl-D-glucosamine 6-phosphate <=> N-Acetyl-D-mannosamine 6-phosphate (R02087, EC 5.1.3.9). Catalysed by N-acylglucosamine-6-phosphate 2-epimerase: YPZ3_2663.
- N-Acetyl-D-glucosamine 6-phosphate <=> N-Acetylmuramic acid 6-phosphate. (R)-Lactate + N-Acetyl-D-glucosamine 6-phosphate <=> N-Acetylmuramic acid 6-phosphate + H2O (R08555, EC 4.2.1.126). Catalysed by N-acetylmuramic acid 6-phosphate etherase: YPZ3_2408.
- Phytic acid <=> Inositol 1,2,3,5,6-pentakisphosphate. Phytic acid + H2O <=> Inositol 1,2,3,5,6-pentakisphosphate + Orthophosphate (R03372, EC 3.1.3.26). Catalysed by 4-phytase / acid phosphatase: YPZ3_2046.
- Lactosylceramide <=> Globotriaosylceramide. H2O + Globotriaosylceramide <=> D-Galactose + Lactosylceramide (R05961, EC 3.2.1.22). Catalysed by alpha-galactosidase: YPZ3_1444.
- Globotriaosylceramide <=> Globoside. H2O + Globoside <=> N-Acetyl-D-galactosamine + Globotriaosylceramide (R05963, EC 3.2.1.52). Catalysed by hexosaminidase: YPZ3_2326.
- GM3 <=> GM2. GM2 + H2O <=> GM3 + N-Acetyl-D-galactosamine (R06004, EC 3.2.1.52). Catalysed by hexosaminidase: YPZ3_2326.
- Pectate <=> 4-(4-Deoxy-alpha-D-gluc-4-enuronosyl)-D-galacturonate. Pectate <=> 4-(4-Deoxy-alpha-D-gluc-4-enuronosyl)-D-galacturonate + Pectate (R02361, EC 4.2.2.2, 4.2.2.9). Catalysed by pectate lyase: pelY (YPZ3_2172); pectate disaccharide-lyase: pelW (YPZ3_1982).
- 4-(4-Deoxy-alpha-D-gluc-4-enuronosyl)-D-galacturonate <=> 5-Dehydro-4-deoxy-D-glucuronate. 4-(4-Deoxy-alpha-D-gluc-4-enuronosyl)-D-galacturonate <=> 2 5-Dehydro-4-deoxy-D-glucuronate (R04382, EC 4.2.2.6). Catalysed by oligogalacturonide lyase: ogl (YPZ3_1992).
- 5-Dehydro-4-deoxy-D-glucuronate <=> (4S)-4,6-Dihydroxy-2,5-dioxohexanoate (R04383, EC 5.3.1.17). Catalysed by 4-deoxy-L-threo-5-hexosulose-uronate ketol-isomerase: kduI (YPZ3_1980).
- Digalacturonate <=> 4-Deoxy-L-threo-hex-4-enopyranuronate. Digalacturonate <=> 4-Deoxy-L-threo-hex-4-enopyranuronate + D-Galacturonate (R13198, EC 4.2.2.6). Catalysed by oligogalacturonide lyase: ogl.
- 4-Deoxy-L-threo-hex-4-enopyranuronate <=> 5-Dehydro-4-deoxy-D-glucuronate (R13196, EC 4.2.99.25). Catalysed by unsaturated pyranuronate lyase: kdgF (YPZ3_1979).
- CDP-diacylglycerol <=> Phosphatidylglycerophosphate. CDP-diacylglycerol + sn-Glycerol 3-phosphate <=> CMP + Phosphatidylglycerophosphate (R01801, EC 2.7.8.5). Catalysed by CDP-diacylglycerol---glycerol-3-phosphate 3-phosphatidyltransferase: pgsA (YPZ3_1865).
- Phosphatidylglycerophosphate <=> Phosphatidylglycerol. Phosphatidylglycerophosphate + H2O <=> Phosphatidylglycerol + Orthophosphate (R02029, EC 3.1.3.27). Catalysed by phosphatidylglycerophosphatase A: pgpA (YPZ3_2797); phosphatidylglycerophosphatase B: pgpB (YPZ3_1630).
- Cardiolipin <=> Phosphatidylglycerol. 2 Phosphatidylglycerol <=> Cardiolipin + Glycerol (R07390, EC 2.7.8.-). Catalysed by cardiolipin synthase A/B: cls (YPZ3_1658).
- D-Glucose 6-phosphate <=> D-Glucose. ATP + D-Glucose <=> ADP + D-Glucose 6-phosphate (R00299, EC 2.7.1.2). Catalysed by glucokinase: glk.
- D-Glucose 6-phosphate <=> D-Fructose 6-phosphate (R00771, EC 5.3.1.9). Catalysed by glucose-6-phosphate isomerase: pgi.
- Lactosylceramide <=> Glucosylceramide. Lactosylceramide + H2O <=> Glucosylceramide + D-Galactose (R03355, EC 3.2.1.23). Catalysed by beta-galactosidase: lacZ.
- Lactosylceramide sulfate <=> Gangliotriaosylceramide-II3 sulfate. Gangliotriaosylceramide-II3 sulfate + H2O <=> Lactosylceramide sulfate + N-Acetyl-D-galactosamine (R12963, EC 3.2.1.52). Catalysed by hexosaminidase: YPZ3_2326.
- Glutathione <=> Cys-Gly. Glutathione + H2O <=> Cys-Gly + L-Glutamate (R00494, EC 3.4.19.13). Catalysed by gamma-glutamyltranspeptidase / glutathione hydrolase: ggt (YPZ3_2814).
- Cys-Gly <=> Glycine + L-Cysteine. Cys-Gly + H2O <=> L-Cysteine + Glycine (R00899, EC 3.4.11.1, 3.4.11.2, 3.4.11.23, 3.4.13.-). Catalysed by leucyl aminopeptidase: pepA (YPZ3_3036); aminopeptidase N: pepN (YPZ3_1291); dipeptidase D: pepD (YPZ3_2837); PepB aminopeptidase: pepB (YPZ3_2439).
- Glutathione <=> (5-L-Glutamyl)-L-amino acid. Glutathione + L-Amino acid <=> Cys-Gly + (5-L-Glutamyl)-L-amino acid (R01262, EC 2.3.2.2). Catalysed by gamma-glutamyltranspeptidase / glutathione hydrolase: ggt.
- Glutathione <=> R-S-Glutathione. RX + Glutathione <=> Halide + R-S-Glutathione (R03522, EC 2.5.1.18). Catalysed by glutathione S-transferase: YPZ3_1202, gst (YPZ3_1516).
- R-S-Glutathione <=> R-S-Cysteinylglycine. R-S-Glutathione + H2O <=> R-S-Cysteinylglycine + L-Glutamate (R03916, EC 2.3.2.2). Catalysed by gamma-glutamyltranspeptidase / glutathione hydrolase: ggt.
- R-S-Cysteinylglycine <=> S-Substituted L-cysteine. R-S-Cysteinylglycine + H2O <=> S-Substituted L-cysteine + Glycine (R04951, EC 3.4.11.1, 3.4.11.2, 3.4.11.23, 3.4.13.-). Catalysed by leucyl aminopeptidase: pepA; aminopeptidase N: pepN; dipeptidase D: pepD; PepB aminopeptidase: pepB.
- Glutathione disulfide <=> Glutathione. 2 Glutathione + NADP+ <=> Glutathione disulfide + NADPH + H+ (R00115, EC 1.8.1.7). Catalysed by glutathione reductase (NADPH): gor (YPZ3_2188).
- Glutathione disulfide <=> Glutathione. Hydrogen peroxide + 2 Glutathione <=> Glutathione disulfide + 2 H2O (R00274, EC 1.11.1.9). Catalysed by glutathione peroxidase: btuE (YPZ3_1463).
- Glutathione disulfide <=> Glutathione. 2 Glutathione + ROOH <=> Glutathione disulfide + H2O + ROH (R12578, EC 1.11.1.27). Catalysed by glutathione-dependent peroxiredoxin: YPZ3_3457.
- Peptide <=> L-Proline. Peptide + H2O <=> L-Proline + Peptide (R00135, EC 3.4.11.5). Catalysed by proline iminopeptidase: pip (YPZ3_1938).
- Pyridoxal <=> Pyridoxal phosphate. Pyridoxal phosphate + H2O <=> Pyridoxal + Orthophosphate (R00173, EC 3.1.3.74). Catalysed by pyridoxal phosphatase: YPZ3_1040; sugar-phosphatase / pyridoxal phosphatase: YPZ3_3384.
- (R)-Malate <=> Pyruvate. (R)-Malate + NAD+ <=> Pyruvate + CO2 + NADH + H+ (R00215, EC 1.1.1.83). Catalysed by tartrate dehydrogenase/decarboxylase / D-malate dehydrogenase: YPZ3_2138.
- 4-Carboxy-4-hydroxy-2-oxoadipate <=> Oxaloacetate. 4-Carboxy-4-hydroxy-2-oxoadipate <=> Oxaloacetate + Pyruvate (R00350, EC 4.1.3.17). Catalysed by 4-hydroxy-4-methyl-2-oxoglutarate aldolase: YPZ3_0075.
- 4-Hydroxy-2-oxoglutarate <=> Glyoxylate. 4-Hydroxy-2-oxoglutarate <=> Pyruvate + Glyoxylate (R00470, EC 4.1.3.42). Catalysed by 2-dehydro-3-deoxyphosphogluconate aldolase / (4S)-4-hydroxy-2-oxoglutarate aldolase: eda.
- L-Asparagine <=> L-Aspartate. ATP + L-Aspartate + Ammonia <=> AMP + Diphosphate + L-Asparagine (R00483, EC 6.3.1.1). Catalysed by aspartate--ammonia ligase: asnA (YPZ3_0003).
- L-Asparagine <=> L-Aspartate. L-Asparagine + H2O <=> L-Aspartate + Ammonia (R00485, EC 3.5.1.1). Catalysed by L-asparaginase: ansB (YPZ3_1266), ansA (YPZ3_1683).
- L-Asparagine <=> L-Aspartate. ATP + L-Aspartate + L-Glutamine + H2O <=> AMP + Diphosphate + L-Asparagine + L-Glutamate (R00578, EC 6.3.5.4). Catalysed by asparagine synthase (glutamine-hydrolysing): asnB (YPZ3_2316).
- ITP <=> IDP. ITP + H2O <=> IDP + Orthophosphate (R00719, EC 3.6.1.73). Catalysed by inosine/xanthosine triphosphatase: YPZ3_0441.
- ITP <=> IMP. ITP + H2O <=> IMP + Diphosphate (R00720, EC 3.6.1.66). Catalysed by XTP/dITP diphosphohydrolase: YPZ3_0782; nucleoside triphosphate diphosphatase: YPZ3_2976.
- ITP <=> IDP. ATP + IDP <=> ADP + ITP (R00722, EC 2.7.4.6). Catalysed by nucleoside-diphosphate kinase: ndk.
- Ethanol <=> Acetaldehyde. Ethanol + NAD+ <=> Acetaldehyde + NADH + H+ (R00754, EC 1.1.1.1). Catalysed by S-(hydroxymethyl)glutathione dehydrogenase / alcohol dehydrogenase: adhC; acetaldehyde dehydrogenase / alcohol dehydrogenase: adhE; alcohol dehydrogenase: YPZ3_0282.
- Mannitol <=> D-Fructose. Mannitol + NAD+ <=> D-Fructose + NADH + H+ (R00868, EC 1.1.1.11). Catalysed by D-arabinitol 4-dehydrogenase: dalD (YPZ3_1551).
- D-Sorbitol <=> D-Fructose. D-Sorbitol + NAD+ <=> D-Fructose + NADH + H+ (R00875, EC 1.1.1.-). Catalysed by galactitol 2-dehydrogenase / sorbitol dehydrogenase: YPZ3_1176.
- D-Ribose <=> D-Ribose 5-phosphate. ATP + D-Ribose <=> ADP + D-Ribose 5-phosphate (R01051, EC 2.7.1.15). Catalysed by ribokinase: rbsK (YPZ3_0008), YPZ3_3111.
- ADP-ribose <=> D-Ribose 5-phosphate. ADP-ribose + H2O <=> AMP + D-Ribose 5-phosphate (R01054, EC 3.6.1.13, 3.6.1.-). Catalysed by ADP-ribose diphosphatase: YPZ3_0621; ADP compounds hydrolase: YPZ3_0123.
- Butanal <=> Butanoyl-CoA. Butanal + CoA + NAD+ <=> Butanoyl-CoA + NADH + H+ (R01172, EC 1.2.1.10). Catalysed by acetaldehyde dehydrogenase / alcohol dehydrogenase: adhE.
- 5-Methylcytosine <=> Thymine. 5-Methylcytosine + H2O <=> Thymine + Ammonia (R01411, EC 3.5.4.1). Catalysed by cytosine/creatinine deaminase: codA.
- Cob(I)alamin <=> Cobamide coenzyme. ATP + Cob(I)alamin <=> Triphosphate + Cobamide coenzyme (R01492, EC 2.5.1.17). Catalysed by cob(I)alamin adenosyltransferase: btuR.
- Deoxycytidine <=> dCMP. dCMP + H2O <=> Deoxycytidine + Orthophosphate (R01664, EC 3.1.3.5, 3.1.3.89, 3.1.3.-). Catalysed by 5'-nucleotidase: nagD; 5'/3'-nucleotidase: YPZ3_2957; 5'-deoxynucleotidase: YPZ3_2262; pyrimidine 5'-nucleotidase: YPZ3_1576; 5'-nucleotidase / UDP-sugar diphosphatase: YPZ3_2724.
- Pyridoxal <=> Pyridoxamine. Pyridoxamine + H2O + Oxygen <=> Pyridoxal + Ammonia + Hydrogen peroxide (R01710, EC 1.4.3.5). Catalysed by pyridoxamine 5'-phosphate oxidase: pdxH.
- Pyridoxal <=> Pyridoxine. Pyridoxine + Oxygen <=> Pyridoxal + Hydrogen peroxide (R01711, EC 1.4.3.5). Catalysed by pyridoxamine 5'-phosphate oxidase: pdxH.
- (R)-S-Lactoylglutathione <=> (R)-Lactate. (R)-S-Lactoylglutathione + H2O <=> Glutathione + (R)-Lactate (R01736, EC 3.1.2.6). Catalysed by hydroxyacylglutathione hydrolase: gloB (YPZ3_0985), YPZ3_1286.
- 2-Keto-D-gluconic acid <=> D-Gluconic acid. D-Gluconic acid + NADP+ <=> 2-Keto-D-gluconic acid + NADPH + H+ (R01739, EC 1.1.1.215). Catalysed by glyoxylate/hydroxypyruvate/2-ketogluconate reductase: YPZ3_3498.
